KBase model GCF_000026405.1: genome-scale metabolic model of Leuconostoc citreum KM20

The model has 1006 reactions, 921 metabolites and 544 genes. Metabolites by compartment: cytosol 828, extracellular space 93.
The model file names no subsystems; reactions are grouped by the subsystem or pathway that their identifiers have in BiGG, VMH, KEGG or MetaCyc, so a group may be only a fragment of its pathway.

Subsystems (reactions, genes):
- Reactions with no subsystem: 250, 176
- Exchange and demand reactions: 94, 0
- Transport: 58, 37
- Pyrimidine metabolism: 55, 34
- Purine metabolism: 48, 36
- Glycerophospholipid metabolism: 44, 14
- Fatty acid biosynthesis: 33, 11
- Transport, Inner Membrane: 31, 44
- Glycolysis / Gluconeogenesis: 18, 22
- Porphyrin and chlorophyll metabolism: 18, 2
- Arginine and proline metabolism: 15, 11
- Ubiquinone and other terpenoid-quinone biosynthesis: 15, 12
- Phenylalanine, tyrosine and tryptophan biosynthesis: 15, 8
- Cysteine and methionine metabolism: 13, 8
- Glycine, serine and threonine metabolism: 12, 10
- Nicotinate and nicotinamide metabolism: 12, 8
- Pentose phosphate pathway: 12, 15
- Folate biosynthesis: 11, 7
- Pantothenate and CoA biosynthesis: 11, 7
- Pentose and glucuronate interconversions: 9, 8
- Histidine metabolism: 9, 2
- Terpenoid backbone biosynthesis: 9, 7
- Riboflavin metabolism: 9, 5
- Amino sugar and nucleotide sugar metabolism: 9, 7
- Alanine, aspartate and glutamate metabolism: 8, 12
- Valine, leucine and isoleucine degradation: 8, 2
- Peptidoglycan biosynthesis: 7, 4
- Oxidative Phosphorylation: 7, 5
- Lysine biosynthesis: 7, 3
- Thiamine metabolism: 7, 5
- One carbon pool by folate: 7, 4
- Starch and sucrose metabolism: 6, 11
- Streptomycin biosynthesis: 6, 7
- Fatty acid elongation: 6, 1
- Inorganic Ion Transport and Metabolism: 6, 10
- Pyruvate metabolism: 6, 8
- Galactose metabolism: 6, 9
- Alternate Carbon Metabolism: 5, 6
- Valine, leucine and isoleucine biosynthesis: 5, 4
- Vitamin B6 metabolism: 4, 3
- Glutathione metabolism: 3, 4
- Carotenoid biosynthesis: 3, 1
- Phenylalanine metabolism: 3, 3
- Glyoxylate and dicarboxylate metabolism: 3, 2
- Propanoate metabolism: 3, 3
- D-Glutamine and D-glutamate metabolism: 3, 3
- Cofactor and Prosthetic Group Biosynthesis: 3, 0
- Glycerolipid metabolism: 2, 3
- Taurine and hypotaurine metabolism: 2, 3
- Inositol phosphate metabolism: 2, 1
- Fructose and mannose metabolism: 2, 2
- Butanoate metabolism: 2, 1
- superpathway of chorismate metabolism: 2, 1
- Citric Acid Cycle: 2, 1
- Carbon fixation in photosynthetic organisms: 2, 2
- D-Alanine metabolism: 2, 2
- Citrate cycle (TCA cycle): 2, 1
- Transport, extracellular: 2, 1
- aerobic respiration I (cytochrome c): 2, 2
- Ascorbate and aldarate metabolism: 2, 0
- Valine, leucine, and isoleucine metabolism: 2, 0
- beta-Alanine metabolism: 2, 0
- S-adenosyl-L-methionine cycle I: 1, 1
- (aminomethyl)phosphonate degradation: 1, 1
- spermine and spermidine degradation I: 1, 1
- Transport, Vacuolar: 1, 0
- Purine and Pyrimidine Biosynthesis: 1, 1
- Fatty Acid Degradation: 1, 1
- Transport, Outer Membrane Porin: 1, 1
- glycerol degradation I: 1, 1
- Teichoic acid biosynthesis: 1, 1
- superpathway of phospholipid biosynthesis I (bacteria): 1, 2
- Peptidoglycan Metabolism: 1, 1
- Aminobenzoate degradation: 1, 1
- Synthesis and degradation of ketone bodies: 1, 1
- 1,3-propanediol biosynthesis (engineered): 1, 1
- Lipoic acid metabolism: 1, 1
- Lysine degradation: 1, 0
- Nitrogen metabolism: 1, 1
- rubber biosynthesis: 1, 1
- heterolactic fermentation: 1, 2
- ATP biosynthesis: 1, 5
- Carbohydrates and related molecules: 1, 2
- Tyrosine metabolism: 1, 1
- superpathway of methylglyoxal degradation: 1, 4
- trehalose degradation III: 1, 1
- acetoin degradation: 1, 3
- ophiobolin F biosynthesis: 1, 1
- Quinone Biosynthesis: 1, 1
- L-methionine salvage from L-homocysteine: 1, 1
- Methionine and cysteine metabolism: 1, 1
- Carbon fixation pathways in prokaryotes: 1, 1
- Channel-type facilitator: 1, 2
- Styrene degradation: 1, 1
- Nucleotide Metabolism: 1, 1
- superpathway of histidine, purine, and pyrimidine biosynthesis: 1, 1
- Tryptophan metabolism: 1, 1
- pentose phosphate pathway (oxidative branch) I: 1, 1
- Transport, periplasmatic: 1, 6
- Benzoate degradation: 1, 1
- poly(ribitol phosphate) wall teichoic acid biosynthesis I (B. subtilis): 1, 0
- enterobacterial common antigen biosynthesis: 1, 0
- Fatty acid synthesis: 1, 0
- L-lysine biosynthesis I: 1, 0
- Threonine and Lysine Metabolism: 1, 0
- superpathway of branched chain amino acid biosynthesis: 1, 0

Biomass reaction GramPositiveBiomass auto biomass: 41.2914 ATP + 0.00793966 NAD + 0.00793966 NADP + 0.00793966 CoA + 0.00793966 FAD + 0.00793966 Pyridoxal phosphate + 0.00793966 S-Adenosyl-L-methionine + 0.261005 L-Glutamate + 0.00793966 Heme + 0.00793966 Mn2+ + 0.409331 Glycine + 0.00793966 Zn2+ + 0.267561 L-Alanine + 0.0424026 GTP + 0.323695 L-Lysine + 0.148326 L-Aspartate + 0.00793966 GSH + 0.00793966 Sulfate + 0.193398 L-Arginine + 0.0261242 CTP + 0.261005 L-Glutamine + 0.216753 L-Serine + 0.00793966 TPP + 0.00793966 Cu2+ + 0.113498 L-Methionine + 0.0282247 UTP + 0.00793966 Ca2+ + 0.0544956 L-Tryptophan + 0.176189 L-Phenylalanine + 41.257 H+ + 0.11104 L-Tyrosine + 0.056954 L-Cysteine + 0.00793966 Tetrahydrofolate + 0.00793966 Cl- + 0.34746 L-Leucine + 0.0164215 dATP + 0.00793966 Putrescine + 0.0819482 L-Histidine + 0.161028 L-Proline + 0.148326 L-Asparagine + 0.00793966 Co2+ + 0.307716 L-Valine + 0.186842 L-Threonine + 0.00793966 Calomide + 0.00793966 10-Formyltetrahydrofolate + 0.00793966 K+ + 0.00793966 Riboflavin + 0.0104549 dGTP + 0.00793966 Mg + 0.00793966 Spermidine + 0.270429 L-Isoleucine + 0.00793966 5-Methyltetrahydrofolate + 0.0104549 dCTP + 0.0164215 TTP + 0.00793966 Siroheme + 0.00180606 Bactoprenyl diphosphate + 0.00793966 Fe2+ + 0.00793966 fe3 + 0.00180606 tcam + 0.00793966 ACP + 0.00793966 2-Demethylmenaquinone 8 + 0.00793966 Menaquinone 8 + 0.00858713 phosphatidylethanolamine dioctadecanoyl + 0.00858713 Phosphatidylglycerol dioctadecanoyl + 0.00793966 Ubiquinone-8 + 0.00180606 Peptidoglycan polymer (n subunits) + 0.00180606 glycerol teichoic acid (n=45), linked, unsubstituted + 0.00180606 glycerol teichoic acid (n=45), linked, D-ala substituted + 0.00180606 glycerol teichoic acid (n=45), linked, glucose substituted + 0.00858713 Diisoheptadecanoylphosphatidylethanolamine + 0.00858713 Dianteisoheptadecanoylphosphatidylethanolamine + 0.00858713 Diisoheptadecanoylphosphatidylglycerol + 0.00858713 Dianteisoheptadecanoylphosphatidylglycerol + 0.00180606 Stearoyllipoteichoic acid (n=24), linked, unsubstituted + 0.00180606 Isoheptadecanoyllipoteichoic acid (n=24), linked, unsubstituted + 0.00180606 Anteisoheptadecanoyllipoteichoic acid (n=24), linked, unsubstituted + 0.00180606 Stearoyllipoteichoic acid (n=24), linked, glucose substituted + 0.00180606 Isoheptadecanoyllipoteichoic acid (n=24), linked, glucose substituted + 0.00180606 Anteisoheptadecanoyllipoteichoic acid (n=24), linked, glucose substituted + 0.00180606 Stearoyllipoteichoic acid (n=24), linked, N-acetyl-D-glucosamine + 0.00180606 Isoheptadecanoyllipoteichoic acid (n=24), linked, N-acetyl-D-glucosamine + 0.00180606 Anteisoheptadecanoyllipoteichoic acid (n=24), linked, N-acetyl-D-glucosamine + 0.00180606 Stearoyllipoteichoic acid (n=24), linked, D-alanine substituted + 0.00180606 Isoheptadecanoyllipoteichoic acid (n=24), linked, D-alanine substituted + 0.00180606 Anteisoheptadecanoyllipoteichoic acid (n=24), linked, D-alanine substituted + 0.00858713 Stearoylcardiolipin (B. subtilis) + 0.00858713 Isoheptadecanoylcardiolipin (B. subtilis) + 0.00858713 Anteisoheptadecanoylcardiolipin (B. subtilis) + Protein biosynthesis + DNA replication + RNA transcription => 45.354 H2O + 41.257 ADP + 41.2491 Phosphate + 0.184899 PPi + 0.00793966 Dimethylbenzimidazole + 0.00793966 Cobinamide + Biomass + 0.00793966 apo-ACP + 0.00722423 Peptidoglycan polymer (n-1 subunits)